Reactions with no subsystem in Microlunatus phosphovorus (strain ATCC 700054 / DSM 10555 / JCM 9379 / NBRC 101784 / NCIMB 13414 / VKM Ac-1990 / NM-1) (part 5 of 6)
Subsystem of Path2Models BMID000000141868, a genome-scale metabolic model of Microlunatus phosphovorus (strain ATCC 700054 / DSM 10555 / JCM 9379 / NBRC 101784 / NCIMB 13414 / VKM Ac-1990 / NM-1). It holds 830 reactions and 657 genes.

568. MNXR19382_i, EC 2.3.1.168
   isobutyryl-CoA + an [apo BCAA dehydrogenase E2 protein] N6-dihydrolipoyl-L-lysine <=> an [apo BCAA dehydrogenase E2 protein] N6-S-[2-methylpropanoyl]dihydrolipoyl-L-lysine + CoA  (intracellular)

569. pyruvate carboxy-lyase (acetaldehyde-forming) (MNXR4550_i), EC 4.1.1.1, 4.1.1.7, 4.1.1.72, 4.1.1.74, 4.1.1.82
   H(+) + pyruvate <=> CO(2) + acetaldehyde  (intracellular)
   Genes: MetaCyc_GHBY_3279_MONOMER or MetaCyc_GHBY_3495_MONOMER or MetaCyc_GHBY_3538_MONOMER

570. MNXR22886_i, EC 4.1.1.72
   H(+) + 3-methyl-2-oxobutanoate <=> CO(2) + isobutyraldehyde  (intracellular)

571. MNXR63992_i, EC 2.3.1.-
   8 CoA + 8 CO(2) + octaketide <=> a polyketide synthase containing an [acp] domain + 8 malonyl-CoA  (intracellular)

572. MNXR24383_i, EC 4.-.-.-
   H2O + a polyketide synthase containing an [acp] domain + 4-(3'-acetyl-5'-hydroxy-4'-oxo-1',4'-dihydronapthalen-2'-yl)-3-oxobutanoate <=> a (3'-hydroxy-2'-(3''-oxobutanoyl)phenyl)-3,5-dioxohexanethioate-[PKS-acp]  (intracellular)

573. MNXR24382_i, EC 4.2.1.-
   a (1',5'-dihydroxy-3'-oxo-2'-(3''-oxobutanoyl)cyclohexyl)-3,5-dioxohexanethioate-[PKS-acp] <=> a (3'-hydroxy-2'-(3''-oxobutanoyl)phenyl)-3,5-dioxohexanethioate-[PKS-acp] + 2 H2O  (intracellular)

574. MNXR62388_i, EC 2.3.1.180
   a 3-oxo-glutaryl-[acp] methyl ester + CoA + CO(2) <=> a malonyl-[acp] + malonyl-CoA methyl ester  (intracellular)
   Genes: MetaCyc_GHBY_4239_MONOMER

575. MNXR19386_i, EC 2.3.1.180
   CoA + CO(2) + an acetoacetyl-[acp] <=> acetyl-CoA(4-) + a malonyl-[acp]  (intracellular)
   Genes: MetaCyc_GHBY_4239_MONOMER

576. Acyl-CoA:beta-D-galactoside 6-acetyltransferase (MNXR35737_i), EC 2.3.1.18
   CoA + 6-O-acetyl-beta-D-galactoside <=> acetyl-CoA(4-) + a beta-D-galactoside  (intracellular)
   Genes: MetaCyc_GHBY_859_MONOMER or MetaCyc_GHBY_2999_MONOMER

577. MNXR61995_i, EC 2.3.1.16
   CoA + 3-oxo-fatty acyl-CoA(4-) <=> acetyl-CoA(4-) + a 2,3,4-saturated fatty acyl CoA  (intracellular)
   Genes: MetaCyc_GHBY_2959_MONOMER or MetaCyc_GHBY_3728_MONOMER or MetaCyc_GHBY_2327_MONOMER

578. MNXR63113_i, EC 2.3.1.16
   CoA + 3-oxodecanoyl-CoA <=> acetyl-CoA(4-) + octanoyl-CoA(4-)  (intracellular)
   Genes: MetaCyc_GHBY_2959_MONOMER or MetaCyc_GHBY_3728_MONOMER

579. MNXR21332_i, EC 2.3.1.16
   CoA + 4-hydroxybenzoyl-acetyl-CoA <=> acetyl-CoA(4-) + 4-hydroxybenzoyl-CoA(4-)  (intracellular)
   Genes: MetaCyc_GHBY_2959_MONOMER or MetaCyc_GHBY_3728_MONOMER or MetaCyc_GHBY_2327_MONOMER

580. MNXR62627_i, EC 2.3.1.16
   CoA + 3-oxohexanoyl-CoA <=> acetyl-CoA(4-) + butanoyl-CoA  (intracellular)
   Genes: MetaCyc_GHBY_2959_MONOMER or MetaCyc_GHBY_3728_MONOMER

581. MNXR22325_i, EC 2.3.1.16
   CoA + 3,22-dioxochol-4-en-24-oyl-CoA <=> acetyl-CoA(4-) + 3-oxo-23,24-bisnorchol-4-en-22-oyl-CoA  (intracellular)
   Genes: MetaCyc_GHBY_2959_MONOMER or MetaCyc_GHBY_3728_MONOMER or MetaCyc_GHBY_2327_MONOMER

582. MNXR22346_i, EC 3.1.2.-
   H2O + 3-[(3aS,4S,5R,7aS)-5-hydroxy-7a-methyl-1-oxo-octahydro-1H-inden-4-yl]-3-oxopropanoyl-CoA <=> H(+) + 3-[(3aS,4S,5R,7aS)-5-hydroxy-7a-methyl-1-oxo-octahydro-1H-indene-4-carboxylate + acetyl-CoA(4-)  (intracellular)

583. 2-Methylpropanoyl-CoA CoA-carbonylmutase (MNXR8579_i), EC 5.4.99.13
   isobutyryl-CoA <=> butanoyl-CoA  (intracellular)
   Genes: MetaCyc_GHBY_1261_MONOMER or MetaCyc_GHBY_3010_MONOMER

584. MNXR2041_i, EC 6.2.1.2, 6.2.1.3
   diphosphate(3-) + AMP + octanoyl-CoA(4-) <=> CoA + ATP + octanoate  (intracellular)
   Genes: MetaCyc_GHBY_2241_MONOMER or MetaCyc_GHBY_4830_MONOMER or MetaCyc_GHBY_4913_MONOMER or MetaCyc_GHBY_5126_MONOMER

585. MNXR21331_i, EC 1.1.1.35
   H(+) + NADH(2-) + 4-hydroxybenzoyl-acetyl-CoA <=> 3-(4-hydroxyphenyl)-3-hydroxy-propionyl-CoA + NAD(+)  (intracellular)
   Genes: MetaCyc_GHBY_330_MONOMER or MetaCyc_GHBY_2326_MONOMER or MetaCyc_GHBY_4741_MONOMER

586. (2S)-2-{[1-(R)-carboxyethyl]amino}pentanoate dehydrogenase (NAD+, L-aminopentanoate-forming) (MNXR6313_i), EC 1.5.1.28
   H2O + (2S)-2-\{[(1R)-1-carboxylatoethyl]azaniumyl\}pentanoate + NAD(+) <=> H(+) + NADH(2-) + pyruvate + L-2-aminopentanoic acid zwitterion  (intracellular)
   Genes: MetaCyc_GHBY_2889_MONOMER

587. Dihydrolipoamide:NAD+ oxidoreductase (MNXR55548_i), EC 1.8.1.4
   H(+) + NADH(2-) + lipoamide <=> (R)-dihydrolipoamide + NAD(+)  (intracellular)
   Genes: MetaCyc_GHBY_2561_MONOMER or MetaCyc_GHBY_4249_MONOMER

588. MNXR61473_i, EC 1.8.1.4
   H(+) + NADH(2-) + a [lipoyl-carrier protein] N6-lipoyl-L-lysine <=> a [lipoyl-carrier protein] N6-dihydrolipoyl-L-lysine + NAD(+)  (intracellular)
   Genes: MetaCyc_GHBY_2561_MONOMER or MetaCyc_GHBY_4249_MONOMER

589. MNXR22918_i, EC 1.8.1.4
   H(+) + NADH(2-) + an [apo BCAA dehydrogenase E2 protein] N6-lipoyl-L-lysine <=> an [apo BCAA dehydrogenase E2 protein] N6-dihydrolipoyl-L-lysine + NAD(+)  (intracellular)

590. MNXR62429_i, EC 1.1.1.35
   H(+) + NADH(2-) + acetoacetyl-CoA <=> (S)-3-hydroxybutanoyl-CoA(4-) + NAD(+)  (intracellular)

591. MNXR22917_i, EC 1.8.1.4
   H(+) + NADH(2-) + a [2-oxoglutarate dehydrogenase E2 protein] N6-lipoyl-L-lysine <=> a [2-oxoglutarate dehydrogenase E2 protein] N6-dihydrolipoyl-L-lysine + NAD(+)  (intracellular)

592. MNXR22324_i, EC 1.1.1.35
   H(+) + NADH(2-) + 3,22-dioxochol-4-en-24-oyl-CoA <=> NAD(+) + 22-hydroxy-3-oxochol-4-en-24-oyl-CoA  (intracellular)
   Genes: MetaCyc_GHBY_330_MONOMER or MetaCyc_GHBY_2326_MONOMER or MetaCyc_GHBY_4741_MONOMER

593. MNXR22908_i, EC 1.1.1.1
   H(+) + NADH(2-) + 2-methylbutanal <=> 2-methylbutan-1-ol + NAD(+)  (intracellular)
   Genes: MetaCyc_GHBY_281_MONOMER or MetaCyc_GHBY_2309_MONOMER or MetaCyc_GHBY_4719_MONOMER

594. MNXR21032_i, EC 1.1.1.1
   H(+) + NADH(2-) + (5-hydroxyindol-3-yl)acetaldehyde <=> NAD(+) + 5-hydroxytryptophol  (intracellular)
   Genes: MetaCyc_GHBY_281_MONOMER or MetaCyc_GHBY_2309_MONOMER or MetaCyc_GHBY_4719_MONOMER

595. RXN66-480
   phytenate: C20H37O2 + ATP + CoA <=> phytenoyl-CoA: C41H68N7O17P3S + AMP + diphosphate(3-)  (intracellular)
   Genes: MetaCyc_GHBY_2241_MONOMER or MetaCyc_GHBY_4830_MONOMER or MetaCyc_GHBY_4913_MONOMER or MetaCyc_GHBY_5126_MONOMER or MetaCyc_GHBY_1067_MONOMER or MetaCyc_GHBY_3727_MONOMER

596. MNXR24126_i
   diphosphate(3-) + AMP + a tRNA 2-thiouridine34 + a [TusE sulfur carrier protein]-L-cysteine <=> a tRNA uridine34 + a [TusE sulfur carrier protein]-S-sulfanylcysteine + ATP  (intracellular)
   Genes: MetaCyc_GHBY_2988_MONOMER

597. MNXR63935_i, EC 2.5.1.75
   Dimethylallyl diphosphate + polynucleotide <=> diphosphate(3-) + a tRNA containing N6-dimethylallyladenosine  (intracellular)
   Genes: MetaCyc_GHBY_2146_MONOMER

598. MNXR14612_i, EC 2.7.7.48, 2.7.7.6
   diphosphate(3-) + RNA <=> RNA + ribonucleoside triphosphate  (intracellular)
   Genes: MetaCyc_GHBY_1086_MONOMER or MetaCyc_GHBY_1087_MONOMER or MetaCyc_GHBY_1180_MONOMER or MetaCyc_GHBY_2655_MONOMER

599. MNXR61663_i, EC 3.1.27.3, 3.1.27.4
   RNA + H2O <=> a 3' phosphooligonucleotide + a 3'-phosphomononucleotide  (intracellular)
   Genes: MetaCyc_GHBY_4179_MONOMER

600. MNXR61660_i, EC 3.1.27.1, 3.1.27.5
   RNA + H2O <=> a 3' phosphooligonucleotide + nucleoside 3'-phosphate  (intracellular)
   Genes: MetaCyc_GHBY_1612_MONOMER or MetaCyc_GHBY_3645_MONOMER or MetaCyc_GHBY_4305_MONOMER

601. Nucleoside-2',3'-cyclic-phosphate 3'-nucleotidohydrolase (MNXR56468_i), EC 3.1.4.16
   H2O + a nucleoside 2',3'-cyclic phosphate <=> H(+) + nucleoside 3'-phosphate  (intracellular)
   Genes: MetaCyc_GHBY_2135_MONOMER

602. MNXR17217_i, EC 2.7.7.56, 2.7.7.8
   RNA + ribonucleoside diphosphate <=> RNA + phosphate  (intracellular)
   Genes: MetaCyc_GHBY_3907_MONOMER or MetaCyc_GHBY_1599_MONOMER

603. NTP phosphohydrolase (MNXR6657_i), EC 3.6.1.15, 3.6.4.13
   H2O + ribonucleoside triphosphate <=> 2 H(+) + ribonucleoside diphosphate + phosphate  (intracellular)
   Genes: MetaCyc_GHBY_3906_MONOMER

604. 2'-Deoxyribonucleoside diphosphate:oxidized-thioredoxin 2'-oxidoreductase (MNXR7457_i), EC 1.17.4.1
   thioredoxin + ribonucleoside diphosphate <=> thioredoxin disulfide + H2O + 2'-deoxyribonucleoside diphosphate  (intracellular)
   Genes: MetaCyc_GHBY_2158_MONOMER or MetaCyc_GHBY_3389_MONOMER or MetaCyc_GHBY_3390_MONOMER

605. MNXR63936_i, EC 1.-.-.-
   thioredoxin + biotinate sulfoxide <=> thioredoxin disulfide + H2O + biotin  (intracellular)
   Genes: MetaCyc_GHBY_3147_MONOMER

606. MNXR20176_i, EC 6.3.4.15
   a biotinylated [BCCP monomer] + diphosphate(3-) + AMP <=> a [biotin-carboxyl-carrier protein monomer] + ATP + biotin  (intracellular)
   Genes: MetaCyc_GHBY_1366_MONOMER

607. Biotin:apo-[propionyl-CoA:carbon-dioxide ligase (ADP-forming)] (MNXR20056_i), EC 6.3.4.10
   diphosphate(3-) + AMP + [propionyl-CoA:carbon-dioxide ligase (ADP-forming)] <=> apo-[propionyl-CoA:carbon-dioxide ligase (ADP-forming)] + ATP + biotin  (intracellular)
   Genes: MetaCyc_GHBY_1366_MONOMER

608. Biotin:apo[methylmalonyl-CoA:pyruvate carboxyltransferase] ligase (AMP-forming) (MNXR56456_i), EC 6.3.4.11, 6.3.4.9
   ATP + biotin + a calmodulin L-lysine <=> diphosphate(3-) + AMP + [3-methylcrotonoyl-CoA:carbon-dioxide ligase(ADP-forming)]  (intracellular)
   Genes: MetaCyc_GHBY_1366_MONOMER

609. Deoxynucleoside triphosphate:DNA deoxynucleotidyltransferase (MNXR59141_i), EC 2.7.7.31, 2.7.7.49, 2.7.7.7
   2'-deoxyribonucleoside triphosphate + DNA <=> diphosphate(3-) + DNA  (intracellular)
   Genes: MetaCyc_GHBY_3_MONOMER or MetaCyc_GHBY_1695_MONOMER or MetaCyc_GHBY_2893_MONOMER or MetaCyc_GHBY_3477_MONOMER or MetaCyc_GHBY_3691_MONOMER or MetaCyc_GHBY_4124_MONOMER or MetaCyc_GHBY_4169_MONOMER or MetaCyc_GHBY_4201_MONOMER or MetaCyc_GHBY_4990_MONOMER or MetaCyc_GHBY_5067_MONOMER or MetaCyc_GHBY_1908_MONOMER or MetaCyc_GHBY_2682_MONOMER or MetaCyc_GHBY_4954_MONOMER

610. MNXR61646_i, EC 3.1.21.4, 3.1.21.5
   H2O + DNA <=> a double stranded DNA with 5'-terminal phosphate  (intracellular)
   Genes: MetaCyc_GHBY_3601_MONOMER

611. MNXR36856_i, EC 3.1.21.3
   ATP + DNA <=> ADP + a double stranded DNA with 5'-terminal phosphate + phosphate  (intracellular)
   Genes: MetaCyc_GHBY_4617_MONOMER

612. MNXR61647_i, EC 3.1.21.7
   H2O + DNA <=> a 5'-phospho terminated DNA + a 3'-hydroxy terminated DNA  (intracellular)
   Genes: MetaCyc_GHBY_4542_MONOMER

613. MNXR36914_i, EC 3.2.2.23
   DNA + 2,6-diamino-5-formamido-4-hydroxypyrimidine <=> a DNA containing ring-opened 7-methylguanine + H2O  (intracellular)
   Genes: MetaCyc_GHBY_1626_MONOMER

614. MNXR61738_i, EC 3.2.2.21
   DNA + an alkylated nucleobase <=> an alkylated DNA + H2O  (intracellular)
   Genes: MetaCyc_GHBY_495_MONOMER or MetaCyc_GHBY_420_MONOMER

615. diphosphate phosphohydrolase (MNXR4373_i), EC 3.6.1.1
   H(+) + 2 phosphate <=> diphosphate(3-) + H2O  (intracellular)
   Genes: MetaCyc_GHBY_4879_MONOMER or MetaCyc_GHBY_5001_MONOMER

616. MNXR21418_i, EC 2.7.7.80
   a carboxy-adenylated small subunit of molybdopterin synthase + diphosphate(3-) <=> a small subunit of molybdopterin synthase + ATP  (intracellular)

617. MNXR63502_i, EC 2.7.7.75
   H(+) + ATP + molybdopterin(3-) <=> diphosphate(3-) + adenylyl-molybdopterin  (intracellular)

618. adenylyl-molybdopterin:molybdate molybdate transferase (AMP-forming) (MNXR61222_i), EC 2.10.1.1
   H(+) + molybdic acid + adenylyl-molybdopterin <=> 3 H(+) + AMP + H2O + MoO2-molybdopterin cofactor  (intracellular)
   Genes: MetaCyc_GHBY_4601_MONOMER

619. MNXR62927_i, EC 2.5.1.32
   2 trans,trans,cis-Geranylgeranyl diphosphate <=> 2 diphosphate(3-) + 15-cis-phytoene  (intracellular)
   Genes: MetaCyc_GHBY_1792_MONOMER

620. MNXR20058_i, EC 6.3.4.9
   diphosphate(3-) + AMP + [methylmalonyl-CoA:pyruvate carboxytransferase] <=> a apo-[methylmalonyl-CoA:pyruvate carboxytransferase] + ATP + biotin  (intracellular)
   Genes: MetaCyc_GHBY_1366_MONOMER

621. MNXR55347_i, EC 6.2.1.3
   diphosphate(3-) + AMP + α-linolenoyl-CoA <=> CoA + ATP + alpha-linolenate  (intracellular)
   Genes: MetaCyc_GHBY_2241_MONOMER or MetaCyc_GHBY_4830_MONOMER or MetaCyc_GHBY_4913_MONOMER or MetaCyc_GHBY_5126_MONOMER or MetaCyc_GHBY_1067_MONOMER or MetaCyc_GHBY_3727_MONOMER

622. MNXR62726_i, EC 6.2.1.3
   diphosphate(3-) + AMP + eicosapentaenoyl-CoA <=> CoA + all-cis-5,8,11,14,17-icosapentaenoate + ATP  (intracellular)
   Genes: MetaCyc_GHBY_2241_MONOMER or MetaCyc_GHBY_4830_MONOMER or MetaCyc_GHBY_4913_MONOMER or MetaCyc_GHBY_5126_MONOMER or MetaCyc_GHBY_1067_MONOMER or MetaCyc_GHBY_3727_MONOMER

623. MNXR1994_i, EC 6.2.1.3
   caprate + CoA + ATP <=> diphosphate(3-) + AMP + decanoyl-CoA  (intracellular)
   Genes: MetaCyc_GHBY_2241_MONOMER or MetaCyc_GHBY_4830_MONOMER or MetaCyc_GHBY_4913_MONOMER or MetaCyc_GHBY_5126_MONOMER

624. RXN66-483
   a 2-methyl branched 2,3,4-saturated fatty acid: + CoA + ATP <=> a 2-methyl branched 2,3,4-saturated fatty acyl-CoA: + diphosphate(3-) + AMP  (intracellular)
   Genes: MetaCyc_GHBY_2241_MONOMER or MetaCyc_GHBY_4830_MONOMER or MetaCyc_GHBY_4913_MONOMER or MetaCyc_GHBY_5126_MONOMER

625. MNXR2015_i, EC 6.2.1.3
   diphosphate(3-) + AMP + linoleoyl-CoA(4-) <=> CoA + linoleate + ATP  (intracellular)
   Genes: MetaCyc_GHBY_2241_MONOMER or MetaCyc_GHBY_4830_MONOMER or MetaCyc_GHBY_4913_MONOMER or MetaCyc_GHBY_5126_MONOMER or MetaCyc_GHBY_1067_MONOMER or MetaCyc_GHBY_3727_MONOMER

626. MNXR63945_i, EC 3.1.7.2
   H(+) + diphosphate(3-) + GTP <=> H(+) + guanosine 3'-diphosphate 5'-triphosphate + H2O  (intracellular)
   Genes: MetaCyc_GHBY_2855_MONOMER

627. MNXR55353_i, EC 6.2.1.3
   diphosphate(3-) + (Z)-15-tetracosenoyl-CoA + AMP <=> CoA + ATP + nervonate  (intracellular)
   Genes: MetaCyc_GHBY_2241_MONOMER or MetaCyc_GHBY_4830_MONOMER or MetaCyc_GHBY_4913_MONOMER or MetaCyc_GHBY_5126_MONOMER or MetaCyc_GHBY_1067_MONOMER or MetaCyc_GHBY_3727_MONOMER

628. MNXR2010_i, EC 6.2.1.3
   diphosphate(3-) + AMP + oleoyl-CoA(4-) <=> CoA + ATP + oleate  (intracellular)
   Genes: MetaCyc_GHBY_2241_MONOMER or MetaCyc_GHBY_4830_MONOMER or MetaCyc_GHBY_4913_MONOMER or MetaCyc_GHBY_5126_MONOMER or MetaCyc_GHBY_1067_MONOMER or MetaCyc_GHBY_3727_MONOMER

629. RXN66-484
   pristanate + CoA + ATP <=> pristanoyl-CoA + diphosphate(3-) + AMP  (intracellular)
   Genes: MetaCyc_GHBY_2241_MONOMER or MetaCyc_GHBY_4830_MONOMER or MetaCyc_GHBY_4913_MONOMER or MetaCyc_GHBY_5126_MONOMER

630. MNXR22341_i, EC 6.2.1.3
   diphosphate(3-) + AMP + 3-[(3aS,4S,7aS)-7a-methyl-1,5-dioxo-octahydro-1H-inden-4-yl]propanoyl-CoA <=> CoA + ATP + 9,17-dioxo-1,2,3,4,10,19-hexanorandrostan-5-oate  (intracellular)
   Genes: MetaCyc_GHBY_2241_MONOMER or MetaCyc_GHBY_4830_MONOMER or MetaCyc_GHBY_4913_MONOMER or MetaCyc_GHBY_5126_MONOMER or MetaCyc_GHBY_1067_MONOMER or MetaCyc_GHBY_3727_MONOMER

631. MNXR62670_i, EC 6.2.1.3
   2 H(+) + 3-oxocholest-4-en-26-oate + CoA + ATP <=> diphosphate(3-) + AMP + 3-oxocholest-4-en-26-oyl-CoA  (intracellular)
   Genes: MetaCyc_GHBY_2241_MONOMER or MetaCyc_GHBY_4830_MONOMER or MetaCyc_GHBY_4913_MONOMER or MetaCyc_GHBY_5126_MONOMER or MetaCyc_GHBY_1067_MONOMER or MetaCyc_GHBY_3727_MONOMER

632. ATP:2,3-dihydroxybenzoate adenylyltransferase (MNXR1543_i), EC 2.7.7.58
   H(+) + ATP + 2,3-dihydroxybenzoate <=> diphosphate(3-) + 2,3-dihydroxybenzoyl 5'-adenylate(1-)  (intracellular)
   Genes: MetaCyc_GHBY_2767_MONOMER

633. MNXR21147_i
   AMP + 2,3-dihydroxybenzoate-VibB <=> 2,3-dihydroxybenzoyl 5'-adenylate(1-) + a VibB aryl-carrier protein  (intracellular)

634. MNXR21145_i
   2 H2O + dihydroxyphenyl-5-methyloxazoline-VibF + a VibB aryl-carrier protein <=> L-threonine zwitterion + 2,3-dihydroxybenzoate-VibB + a NRPS VibF  (intracellular)

635. MNXR21146_i
   bis(3-azaniumylpropyl)azanium + 2,3-dihydroxybenzoate-VibB <=> norspermidine-2,3-dihydroxybenzoate + H2O + a VibB aryl-carrier protein  (intracellular)

636. MNXR21148_i
   norspermidine-2,3-dihydroxybenzoate + dihydroxyphenyl-5-methyloxazoline-VibF <=> dihydroxyphenyl-5-methyloxazoline-norspermidine-2,3-dihydroxybenzoate + a NRPS VibF  (intracellular)

637. MNXR21149_i
   vibriobactin + a NRPS VibF <=> dihydroxyphenyl-5-methyloxazoline-norspermidine-2,3-dihydroxybenzoate + dihydroxyphenyl-5-methyloxazoline-VibF  (intracellular)

638. MNXR20784_i, EC 6.3.4.5
   H(+) + canavaninosuccinate + diphosphate(3-) + AMP <=> O-ureidohomoserine + ATP + L-aspartate(1-)  (intracellular)
   Genes: MetaCyc_GHBY_4756_MONOMER

639. MNXR36924_i, EC 3.4.13.21
   an L-amino acid + L-aspartate(1-) <=> a dipetide with aspartate at N-terminal + H2O  (intracellular)
   Genes: MetaCyc_GHBY_689_MONOMER or MetaCyc_GHBY_4691_MONOMER

640. MNXR62985_i, EC 6.3.2.29
   ATP + L-aspartate(1-) + cyanophycin primer <=> ADP + phosphate + cyanophycin primer-L-aspartate  (intracellular)
   Genes: MetaCyc_GHBY_1488_MONOMER

641. MNXR62986_i, EC 6.3.2.30
   ATP + L-argininium(1+) + cyanophycin primer-L-aspartate <=> ADP + cyanophycin macromolecule + phosphate  (intracellular)
   Genes: MetaCyc_GHBY_1488_MONOMER

642. MNXR61844_i, EC 6.3.2.30
   ADP + cyanophycin macromolecule + phosphate <=> [cyanophycin]-L-aspartate + ATP + L-argininium(1+)  (intracellular)
   Genes: MetaCyc_GHBY_1488_MONOMER

643. MNXR61843_i, EC 6.3.2.29
   ATP + L-aspartate(1-) + cyanophycin macromolecule <=> [cyanophycin]-L-aspartate + ADP + phosphate  (intracellular)
   Genes: MetaCyc_GHBY_1488_MONOMER

644. MNXR61758_i, EC 3.4.15.6
   H2O + cyanophycin macromolecule <=> beta-L-aspartyl-L-arginine  (intracellular)
   Genes: MetaCyc_GHBY_1489_MONOMER

645. MNXR37323_i, EC 6.2.1.-
   diphosphate(3-) + AMP + OPC8-CoA <=> CoA + ATP + 3-oxo-2-(cis-2'-pentenyl)-cyclopentane-1-octanoate  (intracellular)

646. MNXR20434_i, EC 2.7.7.42
   ATP + a glutamine synthase <=> diphosphate(3-) + adenylyl-glutamine synthase  (intracellular)
   Genes: MetaCyc_GHBY_4286_MONOMER

647. MNXR64146_i, EC 6.2.1.-
   diphosphate(3-) + AMP + a (R)-2-hydroxy straight chain 2,3,4-saturated fatty acyl CoA <=> CoA + ATP + a (R)-2-hydroxy straight chain 2,3,4-saturated fatty acid  (intracellular)

648. MNXR55232_i
   2-Amino-4-hydroxy-6-hydroxymethyl-7,8-dihydropteridine diphosphate + 4-(β-D-ribofuranosyl)aminobenzene-5'-phosphate <=> 2 H(+) + diphosphate(3-) + 7,8-H2pterin-6-yl-methyl-4-(β-D-ribofuranosyl)aminobenzene 5'-phosphate  (intracellular)
   Genes: MetaCyc_GHBY_3292_MONOMER

649. MNXR63196_i, EC 6.3.4.19
   2 H(+) + diphosphate(3-) + AMP + a [tRNAIle2]-2-lysidine34 <=> a [tRNAIle2]-cytidine34 + ATP + L-lysinium(1+)  (intracellular)
   Genes: MetaCyc_GHBY_4875_MONOMER

650. MNXR63596_i, EC 1.8.4.11
   thioredoxin + a protein-L-methionine-(S)-S-oxide <=> thioredoxin disulfide + H2O + L-methionine zwitterion  (intracellular)
   Genes: MetaCyc_GHBY_4472_MONOMER

651. MNXR61474_i, EC 1.8.4.12
   thioredoxin + a protein-L-methionine-(R)-S-oxide <=> thioredoxin disulfide + H2O + L-methionine zwitterion  (intracellular)
   Genes: MetaCyc_GHBY_4472_MONOMER or MetaCyc_GHBY_2339_MONOMER

652. MNXR61744_i, EC 3.4.11.18
   H2O + a protein with N-terminal methionine <=> L-methionine zwitterion + a peptide  (intracellular)
   Genes: MetaCyc_GHBY_214_MONOMER or MetaCyc_GHBY_1131_MONOMER or MetaCyc_GHBY_4296_MONOMER

653. MNXR61756_i, EC 3.4.14.2, 3.4.14.4, 3.4.15.1, 3.4.15.4, 3.4.15.5
   H2O + oligopeptide <=> a peptide + dipeptide  (intracellular)
   Genes: MetaCyc_GHBY_1228_MONOMER

654. MNXR61742_i, EC 3.4.11.15, 3.4.11.20, 3.4.11.21, 3.4.11.3, 3.4.11.6, 3.4.18.1, 3.4.21.-, 3.4.21.1, 3.4.21.10, 3.4.21.100, 3.4.21.102, 3.4.21.103, 3.4.21.106, 3.4.21.107, 3.4.21.108, 3.4.21.109, 3.4.21.112, 3.4.21.117, 3.4.21.118, 3.4.21.12, 3.4.21.19, 3.4.21.2, 3.4.21.20, 3.4.21.25, 3.4.21.26, 3.4.21.3, 3.4.21.34, 3.4.21.35, 3.4.21.36, 3.4.21.37, 3.4.21.39, 3.4.21.4, 3.4.21.48, 3.4.21.49, 3.4.21.50, 3.4.21.53, 3.4.21.57, 3.4.21.59, 3.4.21.61, 3.4.21.62, 3.4.21.63, 3.4.21.64, 3.4.21.65, 3.4.21.66, 3.4.21.67, 3.4.21.70, 3.4.21.71, 3.4.21.76, 3.4.21.78, 3.4.21.79, 3.4.21.80, 3.4.21.81, 3.4.21.82, 3.4.21.90, 3.4.21.91, 3.4.21.92, 3.4.21.93, 3.4.21.94, 3.4.21.96, 3.4.21.97, 3.4.21.99, 3.4.22.1, 3.4.22.10, 3.4.22.15, 3.4.22.16, 3.4.22.2, 3.4.22.25, 3.4.22.27, 3.4.22.3, 3.4.22.30, 3.4.22.31, 3.4.22.32, 3.4.22.33, 3.4.22.34, 3.4.22.35, 3.4.22.37, 3.4.22.38, 3.4.22.39, 3.4.22.41, 3.4.22.42, 3.4.22.43, 3.4.22.44, 3.4.22.46, 3.4.22.47, 3.4.22.48, 3.4.22.50, 3.4.22.51, 3.4.22.52, 3.4.22.6, 3.4.22.67, 3.4.22.7, 3.4.22.8, 3.4.23.1, 3.4.23.12, 3.4.23.16, 3.4.23.18, 3.4.23.19, 3.4.23.2, 3.4.23.20, 3.4.23.21, 3.4.23.22, 3.4.23.23, 3.4.23.24, 3.4.23.25, 3.4.23.26, 3.4.23.28, 3.4.23.29, 3.4.23.3, 3.4.23.30, 3.4.23.31, 3.4.23.32, 3.4.23.34, 3.4.23.40, 3.4.23.41, 3.4.23.42, 3.4.23.44, 3.4.23.47, 3.4.23.49, 3.4.23.5, 3.4.24.1, 3.4.24.11, 3.4.24.12, 3.4.24.15, 3.4.24.17, 3.4.24.18, 3.4.24.20, 3.4.24.21, 3.4.24.22, 3.4.24.23, 3.4.24.24, 3.4.24.25, 3.4.24.26, 3.4.24.27, 3.4.24.28, 3.4.24.29, 3.4.24.30, 3.4.24.31, 3.4.24.33, 3.4.24.34, 3.4.24.35, 3.4.24.36, 3.4.24.37, 3.4.24.38, 3.4.24.39, 3.4.24.40, 3.4.24.41, 3.4.24.42, 3.4.24.43, 3.4.24.44, 3.4.24.45, 3.4.24.46, 3.4.24.47, 3.4.24.48, 3.4.24.49, 3.4.24.50, 3.4.24.51, 3.4.24.52, 3.4.24.53, 3.4.24.54, 3.4.24.6, 3.4.24.60, 3.4.24.61, 3.4.24.62, 3.4.24.63, 3.4.24.65, 3.4.24.66, 3.4.24.67, 3.4.24.69, 3.4.24.72, 3.4.24.73, 3.4.24.74, 3.4.24.78, 3.4.24.81, 3.4.24.83, 3.4.24.85, 3.4.25.1, 5.3.4.1
   protein polypeptide chain <=> a peptide  (intracellular)
   Genes: MetaCyc_GHBY_3186_MONOMER or MetaCyc_GHBY_3187_MONOMER or MetaCyc_GHBY_3677_MONOMER or MetaCyc_GHBY_3678_MONOMER or MetaCyc_GHBY_5087_MONOMER or MetaCyc_GHBY_2632_MONOMER or MetaCyc_GHBY_2633_MONOMER or MetaCyc_GHBY_4111_MONOMER or MetaCyc_GHBY_827_MONOMER or MetaCyc_GHBY_392_MONOMER

655. MNXR61958_i, EC 2.3.2.2
   5-L-glutamyl amino acid + a peptide <=> a (5-L-glutamyl)-L-peptide + an L-amino acid  (intracellular)
   Genes: MetaCyc_GHBY_1102_MONOMER

656. MNXR61739_i, EC 3.4.11.1, 3.4.11.14, 3.4.11.16, 3.4.11.9, 3.4.16.5, 3.4.17.1, 3.4.17.18, 3.4.17.19
   H2O + a peptide <=> an L-amino acid + a peptide  (intracellular)
   Genes: MetaCyc_GHBY_4309_MONOMER or MetaCyc_GHBY_4243_MONOMER

657. L-Ornithine:2-oxo-acid aminotransferase (MNXR14790_i), EC 2.6.1.13
   L-ornithinium(1+) + a 2-oxocarboxylate <=> L-glutamic 5-semialdehyde zwitterion + an L-amino acid  (intracellular)
   Genes: MetaCyc_GHBY_4246_MONOMER

658. MNXR61747_i, EC 3.4.11.5
   L-proline + a peptide <=> a L-prolyl peptide + H2O  (intracellular)
   Genes: MetaCyc_GHBY_3437_MONOMER

659. MNXR61786_i, EC 3.4.21.89
   H2O + a peptide with a leader sequence <=> a leader sequence + a peptide  (intracellular)
   Genes: MetaCyc_GHBY_313_MONOMER or MetaCyc_GHBY_1675_MONOMER or MetaCyc_GHBY_1676_MONOMER

660. MNXR61809_i, EC 3.4.24.57
   H2O + a O-sialoglycoprotein <=> a peptide  (intracellular)
   Genes: MetaCyc_GHBY_3045_MONOMER

661. MNXR61783_i, EC 3.4.21.83, 3.4.24.16, 3.4.24.70
   oligopeptide <=> a peptide  (intracellular)
   Genes: MetaCyc_GHBY_2208_MONOMER

662. MNXR63863_i, EC 3.4.21.-
   a peptide <=> a cleaved lipoprotein signal peptide + H2O  (intracellular)
   Genes: MetaCyc_GHBY_313_MONOMER

663. MNXR61799_i, EC 3.4.23.36
   a prolipoprotein + H2O <=> a cleaved lipoprotein signal peptide + lipoprotein  (intracellular)
   Genes: MetaCyc_GHBY_4145_MONOMER

664. MNXR64198_i
   thioredoxin <=> thioredoxin disulfide + 2 e(-)  (intracellular)

665. MNXR23892_i, EC 1.1.1.100
   H(+) + a 3-oxo-cis-vaccenoyl-[acp] + NADPH <=> a (R)-3-hydroxy-cis-vaccenoyl-[acp] + NADP(+)  (intracellular)

666. MNXR23893_i, EC 4.2.1.59
   a (R)-3-hydroxy-cis-vaccenoyl-[acp] <=> a cis-vaccen-2-enoyl-[acp] + H2O  (intracellular)

667. MNXR64012_i, EC 1.1.1.100
   H(+) + a cis-delta19-3-oxo-C38:1-[acp] + NADPH <=> a cis-delta19-3-hydroxyC38:1-[acp] + NADP(+)  (intracellular)

668. MNXR64043_i, EC 1.1.1.100
   H(+) + a cis-delta21-3-oxo-C40:1-[acp] + NADPH <=> a cis-delta21-3-hydroxyC40:1-[acp] + NADP(+)  (intracellular)

669. MNXR64021_i, EC 1.1.1.100
   H(+) + a cis-delta11-3-oxo-C30:1-[acp] + NADPH <=> a cis-delta11-3-hydroxyC30:1-[acp] + NADP(+)  (intracellular)

670. MNXR64035_i, EC 1.1.1.100
   H(+) + a cis-delta9-3-oxo-C28:1-[acp] + NADPH <=> a cis-delta9-3-hydroxyC28:1-[acp] + NADP(+)  (intracellular)

671. MNXR24381_i, EC 1.3.1.-
   a (1'-hydroxy-3',5'-dioxo-2'-(3''-oxobutanoyl)cyclohexyl)-3,5-dioxohexanethioate-[PKS-acp] + NADPH <=> a (1',5'-dihydroxy-3'-oxo-2'-(3''-oxobutanoyl)cyclohexyl)-3,5-dioxohexanethioate-[PKS-acp] + NADP(+)  (intracellular)
   Genes: MetaCyc_GHBY_500_MONOMER or MetaCyc_GHBY_641_MONOMER or MetaCyc_GHBY_762_MONOMER or MetaCyc_GHBY_926_MONOMER or MetaCyc_GHBY_928_MONOMER or MetaCyc_GHBY_931_MONOMER or MetaCyc_GHBY_962_MONOMER or MetaCyc_GHBY_1097_MONOMER or MetaCyc_GHBY_1709_MONOMER or MetaCyc_GHBY_2481_MONOMER or MetaCyc_GHBY_2546_MONOMER or MetaCyc_GHBY_3525_MONOMER or MetaCyc_GHBY_3685_MONOMER or MetaCyc_GHBY_3886_MONOMER or MetaCyc_GHBY_3891_MONOMER or MetaCyc_GHBY_4099_MONOMER or MetaCyc_GHBY_4237_MONOMER or MetaCyc_GHBY_4752_MONOMER or MetaCyc_GHBY_4856_MONOMER

672. MNXR52112_i, EC 1.3.5.4
   succinate(2-) + a menaquinone <=> a menaquinol + fumarate(2-)  (intracellular)
   Genes: MetaCyc_GHBY_4702_MONOMER

673. MNXR52433_i, EC 1.7.2.3
   H2O + trimethylamine + a menaquinone <=> H(+) + a menaquinol + trimethylamine N-oxide  (intracellular)
   Genes: MetaCyc_GHBY_3147_MONOMER

674. MNXR63934_i, EC 1.3.5.3
   protoporphyrinogen(2-) + 3 a menaquinone <=> 3 a menaquinol + Protoporphyrin  (intracellular)

675. MNXR52452_i, EC 1.1.5.4
   a menaquinol + oxaloacetate <=> a menaquinone + (S)-malate  (intracellular)

676. MNXR22505_i, EC 4.3.2.1
   L-canavanine + fumarate(2-) <=> canavaninosuccinate  (intracellular)
   Genes: MetaCyc_GHBY_1740_MONOMER

677. MNXR64187_i, EC 6.2.1.5
   ADP + phosphate + succinyl-CoA <=> CoA + succinate(2-) + ATP  (intracellular)
   Genes: MetaCyc_GHBY_1262_MONOMER or MetaCyc_GHBY_1263_MONOMER

678. MNXR23192_i
   H(+) + HSO(3)(-) <=> HSO(3)(-)  (intracellular)

679. threo-3-hydroxy-L-aspartate ammonia-lyase (MNXR16283_i), EC 4.3.1.16
   NH4(+) + oxaloacetate <=> (3S)-3-hydroxy-L-aspartate(1-)  (intracellular)
   Genes: MetaCyc_GHBY_1454_MONOMER

680. MNXR22215_i
   2 Fe(2+) + 2 dioxygen <=> 2 Fe(3+) + 2 superoxide  (intracellular)

681. MNXR62621_i
   H(+) + Fe(2+) + hydrogen peroxide <=> Fe(3+) + H2O + hydroxyl  (intracellular)

682. MNXR62372_i
   H(+) + 8-oxo-dGTP <=> dGTP(3-) + hydroxyl  (intracellular)

683. MNXR62371_i
   H(+) + 8-oxo-GTP <=> GTP + hydroxyl  (intracellular)

684. MNXR63351_i
   2 H(+) + H2O + dioxygen + 4-Imidazolone-5-propanoate <=> NH4(+) + formate + 4-oxoglutaramate  (intracellular)

685. GTP 7,8-8,9-dihydrolase (MNXR2834_i), EC 3.5.4.16
   H2O + GTP <=> H(+) + formate + 7,8-dihydroneopterin 3'-triphosphate(4-)  (intracellular)
   Genes: MetaCyc_GHBY_2817_MONOMER or MetaCyc_GHBY_4872_MONOMER

686. MNXR37029_i, EC 3.5.1.9
   H2O + N-formylkynurenine <=> 3 H(+) + L-kynurenine zwitterion + formate  (intracellular)
   Genes: MetaCyc_GHBY_633_MONOMER

687. MNXR22864_i
   H2O + formyl-isoglutamine <=> formate + L-isoglutamine  (intracellular)

688. Formyl-L-methionyl peptide amidohydrolase (MNXR7342_i), EC 3.5.1.88
   H2O + formyl-L-methionyl peptide <=> H(+) + formate + methionyl peptide  (intracellular)
   Genes: MetaCyc_GHBY_1508_MONOMER

689. glycinamide ribonucleotide transformylase (MNXR2552_i), EC 2.1.2.-
   H(+) + N(2)-formyl-N(1)-(5-phospho-D-ribosyl)glycinamide(2-) + ADP + phosphate <=> ATP + formate + N(1)-(5-phospho-D-ribosyl)glycinamide(1-)  (intracellular)

690. MNXR37222_i, EC 2.5.1.61
   4 H(+) + H2O + 4 porphobilinogen(1-) <=> 4 H(+) + 4 NH4(+) + hydroxymethylbilane  (intracellular)
   Genes: MetaCyc_GHBY_4825_MONOMER

691. MNXR24226_i
   H(+) + NH4(+) <=> NH4(+)  (intracellular)

692. MNXR24109_i, EC 3.5.4.-
   H2O + [tRNAArg2]-adenosine34 <=> NH4(+) + [tRNAArg2]-inosine34  (intracellular)
   Genes: MetaCyc_GHBY_5109_MONOMER

693. N,N-Dimethylglycine:oxygen oxidoreductase (demethylating) (MNXR7386_i), EC 1.5.3.10
   H2O + dioxygen + N,N-dimethylglycine zwitterion <=> hydrogen peroxide + sarcosine + formaldehyde  (intracellular)
   Genes: MetaCyc_GHBY_452_MONOMER